pyruvate fermentation to ethanol I in an organism or community that the file does not name
Subsystem of filtered-Reactions.tbl (DriesClose/Validation-PaRMMoSaHN), a genome-scale metabolic model of an organism or community that the file does not name. It holds 21 reactions and 8 genes.

1. Acetyl-CoA:formate C-acetyltransferase, EC 2.3.1.54
   Pyruvate + CoA -> Acetyl-CoA + Formate  (cytosol)
   Genes: KMAKEL_19000
   KEGG R00212; MetaNetX MNXR102514

2. acetaldehyde:NAD+ oxidoreductase (CoA-acetylating), EC 1.2.1.10
   NAD + CoA + Acetaldehyde <-> H+ + NADH + Acetyl-CoA  (cytosol)
   Genes: KMAKEL_11665
   KEGG R00228; MetaNetX MNXR95210

3. Ethanol:NAD+ oxidoreductase, EC 1.1.1.1
   NAD + Ethanol <-> H+ + NADH + Acetaldehyde  (cytosol)
   Genes: KMAKEL_11665
   KEGG R00754; MetaNetX MNXR95725

4. Glycerol:NAD+ oxidoreductase, EC 1.1.1.1
   NAD + Glycerol <-> H+ + NADH + D-Glyceraldehyde  (cytosol)
   Genes: KMAKEL_02950 or KMAKEL_11665 or KMAKEL_13125
   KEGG R01036; MetaNetX MNXR95709

5. butanal:NAD+ oxidoreductase (CoA-acylating), EC 1.2.1.57
   NAD + CoA + Butanal <-> H+ + NADH + Butyryl-CoA  (cytosol)
   Genes: KMAKEL_11665
   KEGG R01172; MetaNetX MNXR96320

6. Retinol:NAD+ oxidoreductase, EC 1.1.1.1
   NAD + Retinol <-> H+ + NADH + Retinal  (cytosol)
   Genes: KMAKEL_11665
   KEGG R02124; MetaNetX MNXR103439

7. Propane-1,3-diol:NAD+ 1-oxidoreductase, EC 1.1.1.1
   H+ + NADH + Propanal <-> NAD + Optal  (cytosol)
   Genes: KMAKEL_07150 or KMAKEL_11665 or KMAKEL_13690 or KMAKEL_18435 or KMAKEL_18440
   KEGG R02377; MetaNetX MNXR95727

8. Phenylethylalcohol:NAD+ oxidoreductase, EC 1.1.1.1
   NAD + 2-phenylethanol <-> H+ + NADH + alpha-Tolualdehyde  (cytosol)
   Genes: KMAKEL_11665
   KEGG R02611; MetaNetX MNXR95722

9. 4-Hydroxyphenylethanol:NAD+ oxidoreductase, EC 1.1.1.1
   NAD + Tyrosol <-> H+ + NADH + 4-Hydroxyphenylacetaldehyde  (cytosol)
   Genes: KMAKEL_11665
   KEGG R04304; MetaNetX MNXR108795

10. rxn03282, EC 1.1.1.1
   NAD + 5beta-Cholestane-3alpha,7alpha,26-triol <-> H+ + NADH + 3alpha,7alpha-Dihydroxy-5beta-cholestan-26-al  (cytosol)
   Genes: KMAKEL_11665
   KEGG R04805; MetaNetX MNXR109129

11. 3,4-Dihydroxyphenylethyleneglycol:NAD+ oxidoreductase, EC 1.1.1.1
   NAD + 3,4-Dihydroxyphenylethyleneglycol <-> H+ + NADH + 3,4-Dihydroxymandelaldehyde  (cytosol)
   Genes: KMAKEL_11665
   KEGG R04880; MetaNetX MNXR94833

12. 3-Methylbutanol:NAD(P) oxidoreductase, EC 1.1.1.1
   NAD + Isoamyl alcohol <-> H+ + NADH + 3-Methylbutanal  (cytosol)
   Genes: KMAKEL_11665
   MetaNetX MNXR95720

13. 1-hydroxymethylnaphthalene:NAD+ oxidoreductase, EC 1.1.1.1
   NAD + 1-Naphthalenemethanol <-> H+ + NADH + 1-Naphthaldehyde  (cytosol)
   Genes: KMAKEL_11665
   KEGG R06917; MetaNetX MNXR110642

14. (2-naphthyl)methanol:NAD+ oxidoreductase, EC 1.1.1.1
   NAD + (2-Naphthyl)methanol <-> H+ + NADH + 2-Naphthaldehyde  (cytosol)
   Genes: KMAKEL_11665
   KEGG R06927; MetaNetX MNXR110652

15. propanoyl-CoA:formate C-propanoyltransferase, EC 2.3.1.54
   CoA + 2-Oxobutyrate -> Formate + Propionyl-CoA  (cytosol)
   Genes: KMAKEL_19000
   KEGG R06987; MetaNetX MNXR102135

16. Trichloroethanol:NAD+ oxidoreductase, EC 1.1.1.1
   H+ + NADH + Chloral hydrate -> H2O + NAD + Trichloroethanol  (cytosol)
   Genes: KMAKEL_11665
   KEGG R07105; MetaNetX MNXR110813

17. alcophosphamide:NAD+ oxidoreductase, EC 1.1.1.1
   H+ + NADH + Aldophosphamide <-> NAD + Alcophosphamide  (cytosol)
   Genes: KMAKEL_11665
   KEGG R08281; MetaNetX MNXR111836

18. 2-phenyl-1,3-propanediol monocarbamate:NAD+ oxidoreductase, EC 1.1.1.1
   NAD + 2-Phenyl-1,3-propanediol monocarbamate <-> H+ + NADH + 3-Carbamoyl-2-phenylpropionaldehyde  (cytosol)
   Genes: KMAKEL_11665
   KEGG R08306; MetaNetX MNXR111858

19. 4-hydroxy-5-phenyltetrahydro-1,3-oxazin-2-one:NAD+ oxidoreductase, EC 1.1.1.1
   NAD + 4-Hydroxy-5-phenyltetrahydro-1,3-oxazin-2-one <-> H+ + NADH + 5-Phenyl-1,3-oxazinane-2,4-dione  (cytosol)
   Genes: KMAKEL_11665
   KEGG R08310; MetaNetX MNXR111862

20. trans-3-Chloro-2-propene-1-ol:NAD+ oxidoreductase, EC 1.1.1.1
   NAD + trans-3-Chloro-2-propene-1-ol <-> H+ + NADH + 3-Chloroallyl aldehyde  (cytosol)
   Genes: KMAKEL_11665
   KEGG R05233; MetaNetX MNXR109409

21. cis-3-Chloro-2-propene-1-ol:NAD+ oxidoreductase, EC 1.1.1.1
   NAD + cis-3-Chloro-2-propene-1-ol <-> H+ + NADH + cis-3-Chloroallyl aldehyde  (cytosol)
   Genes: KMAKEL_11665
   KEGG R05234; MetaNetX MNXR109410